1750.7 (emmamglass/ProbioticsAndWomensHealth): Inositol phosphate metabolism
Organism: Arachnia propionica
10 reactions and 18 genes.
The model file names no subsystems; reactions are grouped by the subsystem or pathway that their identifiers have in BiGG, VMH, KEGG or MetaCyc, so a group may be only a fragment of its pathway.
Identifiers like ppc:HMPREF9154_0169 are KEGG genes, often of other species, which seem to stand in for this genome's matching genes.

- (+)-chiro-inositol + NAD <=> (2R,3R,4S,5S,6R)-2,3,4,5,6-pentahydroxycyclohexanone + NADH + H+ in the cytosol. D-Chiro-Inositol:Nad+ Oxidoreductase (EC 1.1.1.18, 1.1.1.369), encoded by ppc:HMPREF9154_0169 or ppc:HMPREF9154_0128 or lch:Lcho_3282 or agv:OJF2_43990 or rhw:BFN03_04085 or actz:CWT12_10015 or abac:LuPra_02141 or lao:AOX59_17155.
- (2R,3R,4S,5S,6R)-2,3,4,5,6-pentahydroxycyclohexanone <=> 2-Inosose in the cytosol. 2,4,6/3,5-pentahydroxycyclohexanone 2-isomerase (EC 5.3.99.-, 5.3.99.11), encoded by saci:Sinac_5014.
- 2-Inosose => DKDI + H2O in the cytosol. 2,4,6/3,5-Pentahydroxycyclohexanone hydro-lyase (EC 4.2.1.44), encoded by ppc:HMPREF9154_0127 or pfq:QQ39_01140 or ppc:HMPREF9154_0184.
- scyllo-Inositol + NAD <=> NADH + H+ + 2-Inosose in the cytosol. Scyllo-Inositol:Nad+ Oxidoreductase (EC 1.1.1.-, 1.1.1.370), encoded by ttr:Tter_2247.
- NADP + scyllo-Inositol <=> NADPH + H+ + 2-Inosose in the cytosol. scyllo-inositol:NADP+ oxidoreductase (EC 1.1.1.-, 1.1.1.371), encoded by mlt:VC82_2632.
- Inositol 1-phosphate + H2O => Phosphate + L-Inositol in the cytosol. 1D-myo-Inositol 1-phosphate phosphohydrolase (EC 3.1.3.25), encoded by rle:RL2621.
- Inositol 4-phosphate + H2O => Phosphate + L-Inositol in the cytosol. 1D-myo-Inositol 4-phosphate phosphohydrolase (EC 3.1.3.25), encoded by rle:RL2621.
- 5-Dehydro-2-deoxy-D-gluconate + ATP <=> DKHP + ADP + H+ in the cytosol. ATP:5-dehydro-2-deoxy-D-gluconate 6-phosphotransferase (EC 2.7.1.92), encoded by ppc:HMPREF9154_0143.
- 5-Deoxy glucuronic acid + H+ => H2O + DKDI in the cytosol. 3D-(3,5/4)-Trihydroxycyclohexane-1,2-Dione Acylhydrolase (Decyclizing) (EC 3.7.1.-, 3.7.1.22), encoded by ppc:HMPREF9154_0145.
- 5-Deoxy glucuronic acid <=> DKH in the cytosol. 5-Deoxy-Glucuranate Isomerase (EC 5.3.1.-), encoded by ppc:HMPREF9154_0144.